One subsystem of iOpol (iAMB-RWTH-Aachen/Opol-GSMM), a genome-scale metabolic model of an organism or community that the file does not name: 7 reactions and 4 genes.
The model file names no subsystems; reactions are grouped by the subsystem or pathway that their identifiers have in BiGG, VMH, KEGG or MetaCyc, so a group may be only a fragment of its pathway.

1. 2-dehydropantoate 2-reductase, mitochondrial, EC 1.1.1.169
   H+ + NADPH + 2-Dehydropantoate -> NADP + (R)-Pantoate  (mitochondrion)
   Genes: OGAPODRAFT_44799

2. poylamine oxidase, EC 1.5.3.11
   H2O + Oxygen + N1-Acetylspermine -> H2O2 + N1-Acetylspermidine + 3-Aminopropanal  (cytosol)
   Genes: OGAPODRAFT_15049

3. polyamine oxidase, EC 1.5.3.11
   H2O + Oxygen + N1-Acetylspermidine -> H2O2 + N-Acetylputrescine + 3-Aminopropanal  (cytosol)
   Genes: OGAPODRAFT_15049

4. aldehyde dehydrogenase (3-aminopropanal, NAD), EC 1.2.1.3
   H2O + NAD+ + 3-Aminopropanal -> 2 H+ + NADH + beta-Alanine  (cytosol)
   Genes: OGAPODRAFT_92047

5. CoA hydrolase (peroxisomal), EC 3, 3.6.1.-
   CoA + H2O -> 2 H+ + Adenosine 3',5'-bisphosphate + Pantetheine 4'-phosphate  (peroxisome)
   Genes: OGAPODRAFT_13838

6. biotin synthase, EC 2.8.1.6
   Sulfur + Dethiobiotin <-> 2 H+ + Biotin  (cytosol)

7. poylamine oxidase, EC 1.5.3.16
   H2O + Oxygen + Spermine -> H2O2 + Spermidine + 3-Aminopropanal  (cytosol)
   Genes: OGAPODRAFT_15049

Subsystem: Pantothenate and CoA biosynthesis